iECSP_1301 (pascalaldo/bigg_models_data): tRNA charging
Organism: an organism or community that the file does not name
22 reactions and 23 genes.
The model file names no subsystems; reactions are grouped by the subsystem or pathway that their identifiers have in BiGG, VMH, KEGG or MetaCyc, so a group may be only a fragment of its pathway.

reaction | equation | compartment | EC | gene rule | PMID
ALATRS: Alanyl-tRNA synthetase | L-Alanine + ATP + tRNA(Ala) -> L-Alanyl-tRNA(Ala) + AMP + Diphosphate | cytosol | 6.1.1.7 | ECSP_3644 | -
ARGTRS: Arginyl-tRNA synthetase | L-Arginine + ATP + tRNA(Arg) -> AMP + L-Arginyl-tRNA(Arg) + Diphosphate | cytosol | 6.1.1.19 | ECSP_2450 | -
ASNTRS: Asparaginyl-tRNA synthetase | L-Asparagine + ATP + tRNA(Asn) -> AMP + L-Asparaginyl-tRNA(Asn) + Diphosphate | cytosol | 6.1.1.22 | ECSP_1035 | -
ASPTRS: Aspartyl-tRNA synthetase | L-Aspartate + ATP + tRNA(Asp) -> AMP + L-Aspartyl-tRNA(Asp) + Diphosphate | cytosol | 6.1.1.12, 6.1.1.23 | ECSP_2440 | -
CYSTRS: Cysteinyl-tRNA synthetase | ATP + L-Cysteine + tRNA(Cys) -> AMP + L-Cysteinyl-tRNA(Cys) + Diphosphate | cytosol | 6.1.1.15, 6.1.1.16 | ECSP_0600 | -
GLNTRS: Glutaminyl-tRNA synthetase | ATP + L-Glutamine + tRNA(Gln) -> AMP + L-Glutaminyl-tRNA(Gln) + Diphosphate | cytosol | 6.1.1.18 | ECSP_0727 | -
GLYTRS: Glycyl-tRNA synthetase | ATP + Glycine + tRNA(Gly) -> AMP + Glycyl-tRNA(Gly) + Diphosphate | cytosol | 6.1.1.14 | ECSP_4554 and ECSP_4555 | -
HISTRS: Histidyl-tRNA synthetase | ATP + L-Histidine + tRNA(His) -> AMP + L-Histidyl-tRNA(His) + Diphosphate | cytosol | 6.1.1.21 | ECSP_3454 | -
ILETRS: Isoleucyl-tRNA synthetase | ATP + L-Isoleucine + tRNA(Ile) -> AMP + L-Isoleucyl-tRNA(Ile) + Diphosphate | cytosol | 6.1.1.5 | ECSP_0027 | -
LEUTRS: Leucyl-tRNA synthetase | ATP + L-Leucine + tRNA(Leu) -> AMP + L-Leucyl-tRNA(Leu) + Diphosphate | cytosol | 6.1.1.4 | ECSP_0695 | -
LYSTRS: Lysyl-tRNA synthetase | ATP + L-Lysine + tRNA(Lys) -> AMP + L-Lysine-tRNA (Lys) + Diphosphate | cytosol | 6.1.1.6 | ECSP_3859 | -
METTRS: Methionyl-tRNA synthetase | ATP + L-Methionine + tRNA(Met) -> AMP + L-Methionyl-tRNA (Met) + Diphosphate | cytosol | 6.1.1.10 | ECSP_2913 | -
FMETTRS: Methionyl-tRNA formyltransferase | 10-Formyltetrahydrofolate + L-Methionyl-tRNA (Met) -> N-Formylmethionyl-tRNA + H+ + 5,6,7,8-Tetrahydrofolate | cytosol | 2.1.2.9 | ECSP_4258 | -
PHETRS: Phenylalanyl-tRNA synthetase | ATP + L-Phenylalanine + tRNA(Phe) -> AMP + L-Phenylalanyl-tRNA(Phe) + Diphosphate | cytosol | 6.1.1.20 | ECSP_2280 and ECSP_2281 | -
PROTRS: Prolyl-tRNA synthetase | ATP + L-Proline + tRNA(Pro) -> AMP + Diphosphate + L-Prolyl-tRNA(Pro) | cytosol | 6.1.1.15 | ECSP_0193 | -
SERTRS: Seryl-tRNA synthetase | ATP + L-Serine + tRNA(Ser) -> AMP + Diphosphate + L-Seryl-tRNA(Ser) | cytosol | 6.1.1.11 | ECSP_0998 | -
SERTRS2: Seryl-tRNA synthetase (selenocystein) | ATP + L-Serine + tRNA(SeCys) -> AMP + Diphosphate + L-Seryl-tRNA(Sec) | cytosol | 6.1.1.11 | ECSP_0998 | -
SELCYSS: selenocysteine synthase | Selenophosphate + L-Seryl-tRNA(Sec) -> H+ + Phosphate + L-Selenocysteinyl-tRNA(Sec) | cytosol | 2.9.1.1 | ECSP_4584 | -
THRTRS: Threonyl-tRNA synthetase | ATP + L-Threonine + tRNA(Thr) -> AMP + Diphosphate + L-Threonyl-tRNA(Thr) | cytosol | 6.1.1.3 | ECSP_2286 | -
TRPTRS: Tryptophanyl-tRNA synthetase | ATP + tRNA(Trp) + L-Tryptophan -> AMP + Diphosphate + L-Tryptophanyl-tRNA(Trp) | cytosol | 6.1.1.2 | ECSP_4333 | -
TYRTRS: tyrosyl-tRNA synthetase | ATP + tRNA(Tyr) + L-Tyrosine -> AMP + Diphosphate + L-Tyrosyl-tRNA(Tyr) | cytosol | 6.1.1.1 | ECSP_2202 | -
VALTRS: Valyl-tRNA synthetase | ATP + tRNA(Val) + L-Valine -> AMP + Diphosphate + L-Valyl-tRNA(Val) | cytosol | 6.1.1.9 | ECSP_5359 | -

Genes: ECSP_3644, ECSP_2450, ECSP_1035, ECSP_2440, ECSP_0600, ECSP_4258, ECSP_0727, ECSP_4554, ECSP_4555, ECSP_3454, ECSP_0027, ECSP_0695, ECSP_3859, ECSP_2913, ECSP_2280, ECSP_2281, ECSP_0193, ECSP_4584, ECSP_0998, ECSP_2286, ECSP_4333, ECSP_2202, ECSP_5359